Naphthalene degradation in Limosilactobacillus reuteri
Subsystem of Lactobacillus reuteri strain 114g (Tjmoutinho/Lactobacillus), a genome-scale metabolic model of Limosilactobacillus reuteri. It holds 7 reactions and 5 genes.
The model file names no subsystems; reactions are grouped by the subsystem or pathway that their identifiers have in BiGG, VMH, KEGG or MetaCyc, so a group may be only a fragment of its pathway.

reaction | equation | compartment | EC | gene rule | PMID
rxn04723 | H2O + NAD + 3-Methylsalicylaldehyde <=> NADH + 2 H+ + 3-Methylsalicylate | cytosol | 1.2.1.- | 1598_._326_._peg_._633 | -
(2-naphthyl)methanol:NAD+ oxidoreductase | NAD + (2-Naphthyl)methanol <=> NADH + H+ + 2-Naphthaldehyde | cytosol | 1.1.1.1 | 1598_._326_._peg_._1260 or 1598_._326_._peg_._1308 or 1598_._326_._peg_._1952 or 1598_._326_._peg_._494 | -
rxn04737 | H2O + NAD + 2-Naphthaldehyde <=> NADH + 2 H+ + 2-Naphthoic acid | cytosol | 1.2.1.- | 1598_._326_._peg_._633 | -
salicylaldehyde:NAD+ oxidoreductase | H2O + NAD + Salicylaldehyde <=> NADH + 2 H+ + SALC | cytosol | 1.2.1.-, 1.2.1.65 | 1598_._326_._peg_._633 | -
1-hydroxymethylnaphthalene:NAD+ oxidoreductase | NAD + 1-Naphthalenemethanol <=> NADH + H+ + 1-Naphthaldehyde | cytosol | 1.1.1.1 | 1598_._326_._peg_._1260 or 1598_._326_._peg_._1308 or 1598_._326_._peg_._1952 or 1598_._326_._peg_._494 | -
rxn04727 | H2O + NAD + 1-Naphthaldehyde <=> NADH + 2 H+ + 1-Naphthoic acid | cytosol | 1.2.1.- | 1598_._326_._peg_._633 | -
rxn04744 | H2O + NAD + 4-Hydroxymethylsalicylaldehyde <=> NADH + 2 H+ + 4-Hydroxymethylsalicylate | cytosol | 1.2.1.- | 1598_._326_._peg_._633 | -

Genes: 1598_._326_._peg_._633, 1598_._326_._peg_._1260, 1598_._326_._peg_._1308, 1598_._326_._peg_._1952, 1598_._326_._peg_._494